One subsystem of Phenylobacterium-zucineum (paromita98/RECONSTRUCTION-OF-GENOME-SCALE-METABOLIC-MODEL), a genome-scale metabolic model of Phenylobacterium zucineum: 25 reactions and 5 genes.

reaction | equation | compartment | EC | gene rule | PMID
Succinyl-CoA:acetyl-CoA C-acyltransferase | CoA + 3-Oxoadipyl-CoA => Acetyl-CoA + Succinyl-CoA | cytosol | 2.3.1.9, 2.3.1.16 | NC_011144_1_3651537_3652730 or NC_011144_1_438649_439815 | -
acetyl-CoA:propanoyl-CoA 2-C-acetyltransferase | Acetyl-CoA + Propionyl-CoA <=> CoA + 2-Methylacetoacetyl-CoA | cytosol | 2.3.1.9, 2.3.1.16 | NC_011144_1_3651537_3652730 or NC_011144_1_438649_439815 | -
butanoyl-CoA:acetyl-CoA C-butanoyltransferase | Acetyl-CoA + Butyryl-CoA <=> CoA + 3-Oxohexanoyl-CoA | cytosol | 2.3.1.9, 2.3.1.16 | NC_011144_1_3651537_3652730 or NC_011144_1_438649_439815 | -
Octanoyl-CoA:acetyl-CoA C-acyltransferase | Acetyl-CoA + Octanoyl-CoA <=> CoA + 3-Oxodecanoyl-CoA | cytosol | 2.3.1.9, 2.3.1.16 | NC_011144_1_3651537_3652730 or NC_011144_1_438649_439815 | -
myristoyl-CoA:acetylCoA C-myristoyltransferase | Acetyl-CoA + Myristoyl-CoA <=> CoA + 3-Oxopalmitoyl-CoA | cytosol | 2.3.1.9, 2.3.1.16 | NC_011144_1_3651537_3652730 or NC_011144_1_438649_439815 | -
Decanoyl-CoA:acetyl-CoA C-acyltransferase | Acetyl-CoA + Decanoyl-CoA <=> CoA + 3-Oxododecanoyl-CoA | cytosol | 2.3.1.9, 2.3.1.16 | NC_011144_1_3651537_3652730 or NC_011144_1_438649_439815 | -
Hexanoyl-CoA:acetyl-CoA C-acyltransferase | Acetyl-CoA + Hexanoyl-CoA <=> CoA + 3-Oxooctanoyl-CoA | cytosol | 2.3.1.9, 2.3.1.16 | NC_011144_1_3651537_3652730 or NC_011144_1_438649_439815 | -
rxn03796 | CoA + Benzoyl acetyl-CoA <=> H+ + Acetyl-CoA + Benzoyl-CoA | cytosol | 2.3.1.9, 2.3.1.16 | NC_011144_1_3651537_3652730 or NC_011144_1_438649_439815 | -
Acyl-CoA:acetyl-CoA C-acyltransferase | Acetyl-CoA + Acyl-CoA <=> CoA + 3-Oxoacyl-CoA | cytosol | 2.3.1.9, 2.3.1.16 | NC_011144_1_3651537_3652730 or NC_011144_1_438649_439815 | -
Lauroyl-CoA:acetyl-CoA C-acyltransferase | Acetyl-CoA + Lauroyl-CoA <=> CoA + 3-Oxotetradecanoyl-CoA | cytosol | 2.3.1.9, 2.3.1.16 | NC_011144_1_3651537_3652730 or NC_011144_1_438649_439815 | -
rxn07681 | Acetyl-CoA + OPC6-CoA <=> CoA + 3-Oxo-OPC8-CoA | cytosol | 2.3.1.9, 2.3.1.16 | NC_011144_1_3651537_3652730 or NC_011144_1_438649_439815 | -
rxn07685 | Acetyl-CoA + OPC4-CoA <=> CoA + 3-Oxo-OPC6-CoA | cytosol | 2.3.1.9, 2.3.1.16 | NC_011144_1_3651537_3652730 or NC_011144_1_438649_439815 | -
rxn07689 | Acetyl-CoA + (+)-7-Isojasmonic acid CoA <=> CoA + 3-Oxo-OPC4-CoA | cytosol | 2.3.1.9, 2.3.1.16 | NC_011144_1_3651537_3652730 or NC_011144_1_438649_439815 | -
rxn07727 | Acetyl-CoA + (4Z,7Z,10Z,13Z,16Z,19Z)-Docosahexaenoyl-CoA <=> CoA + (6Z,9Z,12Z,15Z,18Z,21Z)-3-Oxotetracosahexa-6,9,12,15,18,21-enoyl-CoA | cytosol | 2.3.1.9, 2.3.1.16 | NC_011144_1_3651537_3652730 or NC_011144_1_438649_439815 | -
rxn07743 | Acetyl-CoA + (4Z,7Z,10Z,13Z,16Z)-Docosapentaenoyl-CoA <=> CoA + (6Z,9Z,12Z,15Z,18Z)-3-Oxotetracosapenta-6,9,12,15,18-enoyl-CoA | cytosol | 2.3.1.9, 2.3.1.16 | NC_011144_1_3651537_3652730 or NC_011144_1_438649_439815 | -
7-methyl-3-oxo-6-octenoyl-CoA:acetyl-CoA C-acyltransferase | CoA + 7-Methyl-3-oxo-6-octenoyl-CoA <=> Acetyl-CoA + 5-Methylhex-4-enoyl-CoA | cytosol | 2.3.1.9, 2.3.1.16 | NC_011144_1_3651537_3652730 or NC_011144_1_438649_439815 | -
3-methylcrotonyl-CoA:acetyl-CoA C-acyltransferase | CoA + 5-Methyl-3-oxo-4-hexenoyl-CoA <=> H+ + Acetyl-CoA + Dimethylacryloyl-CoA | cytosol | 2.3.1.9, 2.3.1.16 | NC_011144_1_3651537_3652730 or NC_011144_1_438649_439815 | -
acetyl-CoA C-acyltransferase, putative / 3-ketoacyl-CoA thiolase, putative | CoA + 3alpha,7alpha-Dihydroxy-5beta-24-oxocholestanoyl-CoA => Propionyl-CoA + Chenodeoxyglycocholoyl-CoA | cytosol | 2.3.1.9, 2.3.1.16 | NC_011144_1_3651537_3652730 or NC_011144_1_438649_439815 | -
Acyl-CoA hydrolase | H2O + Acyl-CoA => 2 H+ + CoA + Carboxylic acid | cytosol | 3.1.2.20 | NC_011144_1_103598_104401 or NC_011144_1_104516_105328 | -
3-ketoacyl-CoA thiolase | CoA + 3-Oxostearoyl-CoA => H+ + Acetyl-CoA + Palmitoyl-CoA | cytosol | 2.3.1.9, 2.3.1.16 | NC_011144_1_3651537_3652730 or NC_011144_1_438649_439815 | -
acyl-CoA oxidase (hexadecanoyl-CoA), peroxisomal | O2 + Palmitoyl-CoA => H2O2 + (2E)-Hexadecenoyl-CoA | cytosol | 1.3.3.6 | NC_011144_1_287125_285953 | -
acyl-CoA oxidase (octadecanoyl-CoA), peroxisomal | H+ + O2 + strcoa => H2O2 + (2E)-Octadecenoyl-CoA | cytosol | 1.3.3.6 | NC_011144_1_287125_285953 | -
acyl-CoA oxidase | O2 + Myristoyl-CoA => H2O2 + (2E)-Tetradecenoyl-CoA | cytosol | 1.3.3.6 | NC_011144_1_287125_285953 | -
acyl-CoA oxidase (dodecanoyl-CoA), peroxisomal | O2 + Lauroyl-CoA => H2O2 + (2E)-Dodecenoyl-CoA | cytosol | 1.3.3.6 | NC_011144_1_287125_285953 | -
acyl-CoA oxidase (decanoyl-CoA), peroxisomal | O2 + Decanoyl-CoA => H2O2 + (2E)-Decenoyl-CoA | cytosol | 1.3.3.6 | NC_011144_1_287125_285953 | -

Genes: NC_011144_1_3651537_3652730, NC_011144_1_438649_439815, NC_011144_1_103598_104401, NC_011144_1_104516_105328, NC_011144_1_287125_285953

Subsystem: jasmonic acid biosynthesis